iteration2_140601_ijo1366_reduced (dmccloskey/SBaaS): Exchange and demand reactions
Organism: Escherichia coli str. K-12 substr. MG1655
356 reactions.

Boundary reactions, cytoplasm, leaves the system: p-Cresol; 5'-deoxyribose; S-Adenosyl-4-methylthio-2-oxobutanoate; (2R,4S)-2-methyl-2,3,3,4-tetrahydroxytetrahydrofuran.

Boundary reactions, cytoplasm, closed by default: Aminoacetaldehyde; Oxamate.

Boundary reactions, extracellular, closed by default: (R)-Propane-1,2-diol; (S)-Propane-1,2-diol; 1,4-alpha-D-glucan; 1,5-Diaminopentane; 2',3'-Cyclic AMP; 2',3'-Cyclic CMP; 2',3'-Cyclic GMP; 2',3'-Cyclic UMP; 2,3-diaminopropionate; meso-2,6-Diaminoheptanedioate; 2-Dehydro-3-deoxy-D-gluconate; 3,4-Dihydroxyphenylacetaldehyde; 3'-AMP; 3'-cmp; 3'-GMP; 3-hydroxycinnamic acid; 3-Hydroxypropanoate; 3-(3-hydroxy-phenyl)propionate; 3'-UMP; 4-Aminobutanoate; 4-Hydroxyphenylacetaldehyde; 5-Dehydro-D-gluconate; L-alanine-D-glutamate; L-alanine-D-glutamate-meso-2,6-diaminoheptanedioate; L-alanine-D-glutamate-meso-2,6-diaminoheptanedioate-D-alanine; L-alanine-L-glutamate; Acetoacetate; Acetaldehyde; N-Acetyl-D-galactosamine; N-Acetyl-D-galactosamine 1-phosphate; N-Acetyl-D-glucosamine; N-Acetyl-D-glucosamine 1-phosphate; N-Acetyl-D-mannosamine; N-Acetylmuramate; N-Acetylneuraminate; 4-Amino-4-deoxy-L-arabinose modified core oligosaccharide lipid A; O-Acetyl-L-serine; Adenine; Adenosine; Adenosylcobalamin; silver; Agmatine; 2-Oxoglutarate; beta-Alanine; D-Alanine; L-Alanine; D-Alanyl-D-alanine; D-Allose; Allantoin; AMP; N-Acetyl-D-glucosamine(anhydrous)N-Acetylmuramic acid; L-Arabinose; Arbutin; aerobactin minus Fe3; Aerobactin; L-Arginine; L-Ascorbate; L-Asparagine; arsenite; L-Aspartate; Biotin; Butyrate (n-C4:0); butanesulfonate; Calcium; Cobinamide; Cob(I)alamin; Cadmium; Cys-Gly; Choline; N,N'-diacetylchitobiose; Citrate; Chloride; Chloramphenicol; CMP; Co2+; core oligosaccharide lipid A; core oligosaccharide lipid A diphosphate; coprogen; coprogen unloaded (no Fe(III)); L-Carnitine; D-Carnitine; Cytosine; Cu+; Cu2+; Hydrogen cyanide; Cyanate; D-Cysteine; L-Cysteine; Cytidine; Deoxyadenosine; dAMP; Decanoate (n-C10:0); dCMP; Deoxycytidine; Dodecanoate (n-C12:0); dGMP; Deoxyguanosine; Dihydroxyacetone; dIMP; Deoxyinosine; Dimethyl sulfide; Dimethyl sulfoxide; Dopamine; doxorubicin; dTMP; dUMP; Deoxyuridine; (enterobacterial common antigen)x4 core oligosaccharide lipid A; phosphoethanolamine KDO(2)-lipid (A); Enterochelin; Ethanolamine; ethanesulfonate; Ethanol; D-Fructose 6-phosphate; Formaldehyde; Fe2+; Fe3+; Fe(III)dicitrate; ferric 2,3-dihydroxybenzoylserine; Fe(III)hydroxamate; Fe(III)hydoxamate, unloaded; Ferrichrome; Ferrichrome minus Fe(III); Fe-enterobactin; ferroxamine; ferroxamine minus Fe(3); Formate; D-Fructose; fructoselysine; D-Fructuronate; L-Fucose; Fumarate; fusidic acid; D-Glucose 1-phosphate; sn-Glycero-3-phosphocholine; sn-Glycero-3-phosphoethanolamine; Glycerophosphoglycerol; sn-Glycero-3-phospho-1-inositol; Glycerophosphoserine; D-Glucose 6-phosphate; D-Galactose; beta D-Galactose; alpha-D-Galactose 1-phosphate; D-Galactarate; D-Galactonate; L-Galactonate; Galactitol; D-Galacturonate; D-Glucosamine; D-Glucosamine 6-phosphate.

Boundary reactions, extracellular, closed by default: gamma-butyrobetaine; GDP; D-Glucose; D-Gluconate; D-Glucarate; D-Glucuronate; D-Glucuronate 1-phosphate; L-Glutamine; L-Glutamate; Glycine; D-Glyceraldehyde; Glycine betaine; Glycerol; (R)-Glycerate; Glycerol 2-phosphate; Glycerol 3-phosphate; Glycolate; GMP; Guanosine; Oxidized glutathione; Reduced glutathione; GTP; Guanine; H2; Hydrogen peroxide; Hydrogen sulfide; hepta-acylated core oligosaccharide lipid A (E. coli); hepta-acylated KDO(2)-lipid (A); Hexadecanoate (n-C16:0); Hexadecenoate (n-C16:1); Hg2+; L-Histidine; L-Homoserine; Hexanoate (n-C6:0); Hypoxanthine; L-Idonate; L-Isoleucine; IMP; Indole; myo-Inositol; Inosine; Isethionic acid; potassium; KDO(2)-lipid IV(A); D-Lactate; L-Lactate; Lactose; L-Leucine; KDO(2)-lipid (A); cold adapted KDO(2)-lipid (A); Lipoate; L-Lysine; L-Lyxose; D-Malate; L-Malate; Maltose; Maltohexaose; Maltopentaose; Maltotriose; Maltotetraose; D-Mannose; D-Mannose 6-phosphate; 2(alpha-D-Mannosyl)-D-glycerate; Melibiose; D-Methionine; L-Methionine; L-methionine-R-sulfoxide; L-Methionine Sulfoxide; magnesium; minocycline; myo-Inositol hexakisphosphate; S-Methyl-L-methionine; Mn2+; D-Mannitol; Molybdate; methanesulfonate; Nitrous oxide; Sodium; Nicotinate; Ammonium; nickel; NMN; Nitric oxide; Nitrite; Nitrate; novobiocin; (O16 antigen)x4 core oligosaccharide lipid A; O2; Superoxide anion; octadecanoate (n-C18:0); octadecenoate (n-C18:1); octanoate (n-C8:0); Ornithine; Orotate; Phenylacetaldehyde; Phenethylamine; L-Phenylalanine; Protoheme; Phosphate; (R)-Pantothenate; Propionate (n-C3:0); Propanal; Phenylpropanoate; Phosphonate; L-Proline; L-Prolinylglycine; psicoselysine; O-Phospho-L-serine; Putrescine; Pyridoxamine; Pyridoxal; Pyridoxine; Pyruvate; Quinate; alpha-D-Ribose 5-phosphate; rifampin; D-Ribose; L-Rhamnose; D-Sorbitol; Selenate; D-Serine; L-Serine; Shikimate; selenite; sulfur dioxide; Sulfite; Sulfate; Spermidine; Succinate; Sucrose; sulfoacetate; D-tartrate; L-tartrate; Taurine; Thiocyanate; Thiamin; L-Threonine; L-Threonine O-3-phosphate; Thymine; Thymidine; trimethylamine; Trimethylamine N-oxide; Trehalose; L-Tryptophan; Thiosulfate; tetradecanoate (n-C14:0); tetradecenoate (n-C14:1); tetracycline; tungstate; Tyramine.

Boundary reactions, extracellular, closed by default: L-Tyrosine; Phosphotyrosine; UDP-N-acetyl-D-glucosamine; UDP-N-acetyl-D-galactosamine; UDPglucose; UDPgalactose; UDP-D-glucuronate; UMP; Uracil; Urea; Uridine; L-Valine; Xanthine; Xanthosine 5'-phosphate; Xanthosine; D-Xylose; L-Xylulose; Zinc; Sodium; Selenate; selenite; tungstate.

Boundary reactions, extracellular, leaves the system: 5-Methylthio-D-ribose; Acetate; CO2; H+; H2O; Methanol; carbon monoxide; Calcium; Cob(I)alamin; Chloride; CO2; Co2+; Cu2+; Fe2+; Fe3+; D-Glucose; H+; H2O; potassium; magnesium; Mn2+; Molybdate; Ammonium; nickel; O2; Phosphate; Sulfate; Zinc.